Model Exported from COBRA Toolbox (emilpaulitz/PCM): MetaCyc:L-valine biosynthesis
Organism: an organism or community that the file does not name
9 reactions and 4 genes.

reaction | equation | compartment | EC | gene rule | PMID
R00006: pyruvate:pyruvate acetaldehydetransferase (decarboxylating); | 2 Pyruvate + H+, proton + 1.04377 prot_G00804 => 2-Acetolactate + CO2, carbon dioxide | chloroplast | 2.2.1.6 | ATBur_0_3G43990 | -
R03051: 2,3-Dihydroxy-3-methylbutanoate:NADP+ oxidoreductase (isomerizing) | NADPH + H+, proton + 2-Acetolactate + 10.5407 prot_G00806 => NADP+ + (R)-2,3-dihydroxy-3-methylbutanoate | chloroplast | 1.1.1.86 | ATBur_0_3G53580 | -
R03051_REV: 2,3-Dihydroxy-3-methylbutanoate:NADP+ oxidoreductase (isomerizing) (reversible) | NADP+ + (R)-2,3-dihydroxy-3-methylbutanoate + 3.27932 prot_G00806 => NADPH + H+, proton + 2-Acetolactate | chloroplast | 1.1.1.86 | ATBur_0_3G53580 | -
R04439_REV: (R)-2,3-dihydroxy-3-methylbutanoate:NADP+ oxidoreductase (isomerizing) (reversible) | NADPH + H+, proton + 2-Acetolactate + 10.5407 prot_G00806 => NADP+ + (R)-2,3-dihydroxy-3-methylbutanoate | chloroplast | 1.1.1.86 | ATBur_0_3G53580 | -
R04439: (R)-2,3-dihydroxy-3-methylbutanoate:NADP+ oxidoreductase (isomerizing) | NADP+ + (R)-2,3-dihydroxy-3-methylbutanoate + 3.27932 prot_G00806 => NADPH + H+, proton + 2-Acetolactate | chloroplast | 1.1.1.86 | ATBur_0_3G53580 | -
R04441: (R)-2,3-Dihydroxy-3-methylbutanoate hydro-lyase | (R)-2,3-dihydroxy-3-methylbutanoate + 0.599089 prot_G00953 => H2O, water + 3-Methyl-2-oxobutanoate | chloroplast | 4.2.1.9 | ATBur_0_3G33150 | -
R04441_REV: (R)-2,3-Dihydroxy-3-methylbutanoate hydro-lyase (reversible) | H2O, water + 3-Methyl-2-oxobutanoate + 0.599089 prot_G00953 => (R)-2,3-dihydroxy-3-methylbutanoate | chloroplast | 4.2.1.9 | ATBur_0_3G33150 | -
R01214_REV: L-Valine:2-oxoglutarate aminotransferase (reversible) | Glutamate + 3-Methyl-2-oxobutanoate + 0.0598707 prot_G00814 => alpha-Ketoglutarate, 2-Oxoglutarate + L-Valine | chloroplast | 2.6.1.42 | ATBur_0_3G45090 | -
R01214: L-Valine:2-oxoglutarate aminotransferase | alpha-Ketoglutarate, 2-Oxoglutarate + L-Valine + 0.0846951 prot_G00814 => Glutamate + 3-Methyl-2-oxobutanoate | chloroplast | 2.6.1.42 | ATBur_0_3G45090 | -

Genes: ATBur_0_3G43990, ATBur_0_3G45090, ATBur_0_3G53580, ATBur_0_3G33150